A KEGG organism pathway
Organism: Synechococcus sp. RCC307 (Prokaryotes > Bacteria > Cyanobacteriota > Synechococcus)
The steps and any description are KEGG's general ones. This genome's genes are matched to them by orthology.

## Reaction sequence 1
(1) D-Glucose 1-phosphate => UDP-glucose. UTP + D-Glucose 1-phosphate <=> Diphosphate + UDP-glucose (R00289, EC 2.7.7.9). Catalysed by UTP---glucose-1-phosphate uridylyltransferase: SynRCC307_0228.
(2) UDP-glucose => UDP-6-sulfoquinovose. UDP-glucose + Sulfite <=> UDP-6-sulfoquinovose + H2O (R05775, EC 3.13.1.1). Catalysed by UDP-sulfoquinovose synthase: SynRCC307_0054, SynRCC307_0204.
(3) UDP-6-sulfoquinovose + 1,2-Diacyl-sn-glycerol => Sulfoquinovosyldiacylglycerol. UDP-6-sulfoquinovose + 1,2-Diacyl-sn-glycerol <=> Sulfoquinovosyldiacylglycerol + UDP (R06867). Catalysed by sulfoquinovosyltransferase: Glycosyltransferase of family GT4 (SynRCC307_0053).

The pathway described above: Sulfoquinovose metabolism - Synechococcus sp. RCC307
KEGG pathway syr00566

## Modules complete in this genome
Sulfoquinovosyldiacylglycerol (SQDG) biosynthesis, glucose-1P => SQDG (M01048)
